One subsystem of AGORA 1.03 Abiotrophia defectiva ATCC 49176, a genome-scale metabolic model of Abiotrophia defectiva ATCC 49176: 14 reactions and 16 genes.

1. Hexosaminidase, EC 3.2.1.52
   N,N-diacetylchitobiose + H2O <-> 2 N-acetyl-D-glucosamine  (cytosol)
   Genes: 592010.4.peg.2053

2. N-acetylmannosamine 6-phosphate epimerase, EC 5.1.3.9
   N-acetyl-D-mannosamine 6-phosphate(2-) <-> N-acetyl-D-glucosamine 6-phosphate(2-)  (cytosol)
   Genes: 592010.4.peg.606

3. N-Acetylglucosamine-6-Phosphate Deacetylase, EC 3.5.1.25
   N-acetyl-D-glucosamine 6-phosphate(2-) + H2O -> acetate + D-Glucosamine 6-phosphate  (cytosol)
   Genes: 592010.4.peg.2925 or 592010.4.peg.1693

4. Glucosamine-6-Phosphate Deaminase, EC 3.5.99.6
   D-Glucosamine 6-phosphate + H2O -> D-Fructose 6-phosphate + Ammonium  (cytosol)
   Genes: 592010.4.peg.1694 or 592010.4.peg.2924

5. Glutamine-Fructose-6-Phosphate Transaminase, EC 2.6.1.16
   D-Fructose 6-phosphate + L-glutamine -> D-Glucosamine 6-phosphate + L-glutamate(1-)  (cytosol)
   Genes: 592010.4.peg.1518 or 592010.4.peg.500

6. UDP-N-Acetylglucosamine Diphosphorylase, EC 2.7.7.23
   N-Acetyl-D-glucosamine 1-phosphate + H+ + UTP -> Diphosphate + UDP-N-acetyl-alpha-D-glucosamine(2-)  (cytosol)
   Genes: 592010.4.peg.1719

7. UDP-N-acetylglucosamine 2-epimerase, EC 5.1.3.14
   UDP-N-acetyl-alpha-D-glucosamine(2-) <-> UDP-N-acetyl-D-mannosamine  (cytosol)
   Genes: 592010.4.peg.887 or 592010.4.peg.2998

8. beta-1,4-N-acetylmannosaminyltransferase
   UDP-N-acetyl-D-mannosamine + Undecaprenyl diphospho N-acetyl-glucosamine <-> N-Acetyl-beta-D-mannosaminyl-1,4-N-acetyl-D- glucosaminyldiphosphoundecaprenol + H+ + UDP  (cytosol)

9. UDP-N-acetyl-D-glucosamine 2-epimerase (Hydrolysis), EC 3.2.1.183, 5.1.3.14, 5.1.3.7
   H2O + UDP-N-acetyl-alpha-D-glucosamine(2-) <-> N-acetyl-D-mannosamine + H+ + UDP  (cytosol)
   Genes: 592010.4.peg.887 or 592010.4.peg.2998

10. N-acetylneuraminate synthase
   N-acetyl-D-mannosamine + H2O + Phosphoenolpyruvate -> N-acetylneuraminate + phosphate  (cytosol)
   Genes: 592010.4.peg.2997

11. CMP Sialic Acid Synthase
   N-acetylneuraminate + CTP -> CMP-N-acetyl-beta-neuraminate(2-) + Diphosphate  (cytosol)
   Genes: 592010.4.peg.1101

12. UDP-N-Acetylglucosamine 4-Epimerase, EC 5.1.3.2, 5.1.3.7
   UDP-N-acetyl-alpha-D-glucosamine(2-) <-> UDP-N-acetyl-D-galactosamine(2-)  (cytosol)
   Genes: 592010.4.peg.3049

13. UDP-N-acetylglucosamine 1-carboxyvinyltransferase (EC 2.5.1.7)
   Phosphoenolpyruvate + UDP-N-acetyl-alpha-D-glucosamine(2-) <-> phosphate + UDP-N-acetyl-3-O-(1-carboxyvinyl)-D-glucosamine  (cytosol)
   Genes: 592010.4.peg.1849

14. UDPgalactopyranose mutase, EC 5.4.99.9
   UDP-D-galactose(2-) -> UDP-D-galacto-1,4-furanose  (cytosol)
   Genes: 592010.4.peg.1437

Genes: 592010.4.peg.2997, 592010.4.peg.2925, 592010.4.peg.1693, 592010.4.peg.2053, 592010.4.peg.606, 592010.4.peg.1101, 592010.4.peg.1694, 592010.4.peg.2924, 592010.4.peg.1518, 592010.4.peg.500, 592010.4.peg.887, 592010.4.peg.2998, 592010.4.peg.3049, 592010.4.peg.1849, 592010.4.peg.1719, 592010.4.peg.1437

Subsystem: Aminosugar metabolism